Biosynthesis of secondary metabolites - Mycoplasmopsis synoviae 53
KEGG pathway msy01110
Organism: Mycoplasmopsis synoviae 53 (Prokaryotes > Bacteria > Mycoplasmatota > Mycoplasmopsis)
Projected from a reference pathway through KEGG orthologs, so not all of it need apply to this organism.
Class: Pathway map

Reactions:
* L-Glutamate <=> L-Glutamyl-tRNA(Glu). tRNA(Glu) + L-Glutamate + ATP <=> L-Glutamyl-tRNA(Glu) + Diphosphate + AMP (R05578, EC 6.1.1.17). Catalysed by glutamyl-tRNA synthetase: gltX (MS53_0100).
* Glycine <=> L-Serine. 5,10-Methylenetetrahydrofolate + Glycine + H2O <=> Tetrahydrofolate + L-Serine (R00945, EC 2.1.2.1). Catalysed by glycine hydroxymethyltransferase: glyA (MS53_0305).
* Glycine <=> Ammonia. Glycine + Tetrahydrofolate + NAD+ <=> 5,10-Methylenetetrahydrofolate + Ammonia + CO2 + NADH + H+ (R01221, EC 1.4.1.27). Catalysed by dihydrolipoyl dehydrogenase: pdhD (MS53_0275).
* 5-Amino-6-(5'-phospho-D-ribitylamino)uracil <=> 5-Amino-6-(1-D-ribitylamino)uracil. 5-Amino-6-(5'-phospho-D-ribitylamino)uracil + H2O <=> 5-Amino-6-(1-D-ribitylamino)uracil + Orthophosphate (R07280, EC 3.1.3.104). Catalysed by 5-amino-6-(5-phospho-D-ribitylamino)uracil phosphatase: MS53_0618.
* Riboflavin <=> FMN. ATP + Riboflavin <=> ADP + FMN (R00549, EC 2.7.1.26). Catalysed by riboflavin kinase / FMN adenylyltransferase: ribF (MS53_0563).
* FMN <=> FAD. ATP + FMN <=> Diphosphate + FAD (R00161, EC 2.7.7.2). Catalysed by riboflavin kinase / FMN adenylyltransferase: ribF.
* Anthraniloyl-CoA <=> 2-Methylquinolin-4-ol. Anthraniloyl-CoA + 2 Malonyl-CoA <=> 2-Methylquinolin-4-ol + 3 CO2 + 3 CoA (R12049, EC 2.3.1.-). Catalysed by acyl carrier protein: MS53_0062.
* L-Methionine <=> S-Adenosyl-L-methionine. Orthophosphate + Diphosphate + S-Adenosyl-L-methionine <=> ATP + L-Methionine + H2O (R00177, EC 2.5.1.6). Catalysed by S-adenosylmethionine synthetase: metK (MS53_0610).
* Acetaldehyde <=> Acetate. Acetaldehyde + NAD+ + H2O <=> Acetate + NADH + H+ (R00710, EC 1.2.1.3). Catalysed by aldehyde dehydrogenase (NAD+): aldA (MS53_0078).
* Pyruvate <=> Phosphoenolpyruvate. ATP + Pyruvate <=> ADP + Phosphoenolpyruvate (R00200, EC 2.7.1.40). Catalysed by pyruvate kinase: pyk (MS53_0648).
* Pyruvate <=> Acetyl-CoA. Pyruvate + CoA + NAD+ <=> Acetyl-CoA + CO2 + NADH + H+ (R00209, EC 1.2.1.104). Catalysed by pyruvate dehydrogenase E1 component subunit alpha: pdhA (MS53_0272); pyruvate dehydrogenase E1 component subunit beta: pdhB (MS53_0273); dihydrolipoyl dehydrogenase: pdhD; pyruvate dehydrogenase E2 component (dihydrolipoyllysine-residue acetyltransferase): pdhC (MS53_0274).
* 2-Oxoglutarate <=> Succinyl-CoA. 2-Oxoglutarate + CoA + NAD+ <=> Succinyl-CoA + CO2 + NADH + H+ (R08549, EC 1.2.1.105). Catalysed by dihydrolipoyl dehydrogenase: pdhD.
* 3-Phospho-D-glycerate <=> 3-Phospho-D-glyceroyl phosphate. ATP + 3-Phospho-D-glycerate <=> ADP + 3-Phospho-D-glyceroyl phosphate (R01512, EC 2.7.2.3). Catalysed by phosphoglycerate kinase: pgk (MS53_0114).
* 2-Phospho-D-glycerate <=> Phosphoenolpyruvate. 2-Phospho-D-glycerate <=> Phosphoenolpyruvate + H2O (R00658, EC 4.2.1.11). Catalysed by enolase 1/2/3: eno (MS53_0009).
* 2-Phospho-D-glycerate <=> 3-Phospho-D-glycerate (R01518, EC 5.4.2.12). Catalysed by 2,3-bisphosphoglycerate-independent phosphoglycerate mutase: pgm (MS53_0656).
* Links D-Glyceraldehyde and D-Glycerate. D-Glyceraldehyde + NAD+ + H2O <=> D-Glycerate + NADH + H+ (R01752, EC 1.2.1.3). Catalysed by aldehyde dehydrogenase (NAD+): aldA.
* Phosphatidate <=> CDP-diacylglycerol. CTP + Phosphatidate <=> Diphosphate + CDP-diacylglycerol (R01799, EC 2.7.7.41). Catalysed by phosphatidate cytidylyltransferase: cdsA (MS53_0005).
* Phosphatidate <=> 1-Acyl-sn-glycerol 3-phosphate. Phosphatidate + CoA <=> 1-Acyl-sn-glycerol 3-phosphate + Acyl-CoA (R02241, EC 2.3.1.51). Catalysed by 1-acyl-sn-glycerol-3-phosphate acyltransferase: plsC (MS53_0097).
* sn-Glycerol 3-phosphate <=> Glycerone phosphate. sn-Glycerol 3-phosphate + NAD+ <=> Glycerone phosphate + NADH + H+ (R00842, EC 1.1.1.94). Catalysed by glycerol-3-phosphate dehydrogenase (NAD(P)+): gpsA (MS53_0654).
* sn-Glycerol 3-phosphate <=> Glycerone phosphate. sn-Glycerol 3-phosphate + NADP+ <=> Glycerone phosphate + NADPH + H+ (R00844, EC 1.1.1.94). Catalysed by glycerol-3-phosphate dehydrogenase (NAD(P)+): gpsA.
* sn-Glycerol 3-phosphate <=> 1-Acyl-sn-glycerol 3-phosphate. Acyl phosphate + sn-Glycerol 3-phosphate <=> 1-Acyl-sn-glycerol 3-phosphate + Orthophosphate (R12241, EC 2.3.1.275). Catalysed by acyl phosphate:glycerol-3-phosphate acyltransferase: MS53_0020.
* D-Ribulose 5-phosphate <=> D-Xylulose 5-phosphate (R01529, EC 5.1.3.1). Catalysed by ribulose-phosphate 3-epimerase: rpe (MS53_0119).
* D-Fructose 6-phosphate <=> D-Fructose 1,6-bisphosphate. ATP + D-Fructose 6-phosphate <=> ADP + D-Fructose 1,6-bisphosphate (R00756, EC 2.7.1.11). Catalysed by 6-phosphofructokinase 1: pfk (MS53_0296).
* D-Fructose 1,6-bisphosphate <=> Glycerone phosphate + D-Glyceraldehyde 3-phosphate (R01068, EC 4.1.2.13). Catalysed by fructose-bisphosphate aldolase, class II: fba (MS53_0354).
* D-Glyceraldehyde 3-phosphate <=> Glycerone phosphate (R01015, EC 5.3.1.1). Catalysed by triosephosphate isomerase (TIM): tpiA (MS53_0486).
* D-Glyceraldehyde 3-phosphate <=> 3-Phospho-D-glyceroyl phosphate. D-Glyceraldehyde 3-phosphate + Orthophosphate + NAD+ <=> 3-Phospho-D-glyceroyl phosphate + NADH + H+ (R01061, EC 1.2.1.12). Catalysed by glyceraldehyde 3-phosphate dehydrogenase (phosphorylating): gap (MS53_0200), gapA (MS53_0270).
* D-Glyceraldehyde 3-phosphate + D-Fructose 6-phosphate <=> D-Erythrose 4-phosphate + D-Xylulose 5-phosphate. D-Fructose 6-phosphate + D-Glyceraldehyde 3-phosphate <=> D-Erythrose 4-phosphate + D-Xylulose 5-phosphate (R01067, EC 2.2.1.1). Catalysed by transketolase: tktA (MS53_0181).
* D-Glyceraldehyde 3-phosphate + Sedoheptulose 7-phosphate <=> D-Xylulose 5-phosphate + D-Ribose 5-phosphate. Sedoheptulose 7-phosphate + D-Glyceraldehyde 3-phosphate <=> D-Ribose 5-phosphate + D-Xylulose 5-phosphate (R01641, EC 2.2.1.1). Catalysed by transketolase: tktA.
* D-Ribose 5-phosphate <=> 5-Phospho-alpha-D-ribose 1-diphosphate. ATP + D-Ribose 5-phosphate <=> AMP + 5-Phospho-alpha-D-ribose 1-diphosphate (R01049, EC 2.7.6.1). Catalysed by ribose-phosphate pyrophosphokinase: prsA (MS53_0150).
* D-Ribose 5-phosphate <=> D-Ribulose 5-phosphate (R01056, EC 5.3.1.6). Catalysed by ribose 5-phosphate isomerase B: rpiB (MS53_0392).
* 2-Oxoadipate <=> Glutaryl-CoA. 2-Oxoadipate + CoA + NAD+ <=> Glutaryl-CoA + CO2 + NADH + H+ (R01933, EC 1.2.1.-). Catalysed by dihydrolipoyl dehydrogenase: pdhD.
* alpha-D-Glucose 6-phosphate <=> beta-D-Glucose 6-phosphate (R02739, EC 5.3.1.9). Catalysed by glucose-6-phosphate isomerase: pgiB (MS53_0483).
* alpha-D-Glucose 6-phosphate <=> beta-D-Fructose 6-phosphate (R02740, EC 5.3.1.9). Catalysed by glucose-6-phosphate isomerase: pgiB.
* alpha-D-Glucose 6-phosphate <=> D-Fructose 6-phosphate (R13199, EC 5.3.1.9). Catalysed by glucose-6-phosphate isomerase: pgiB.
* D-Glucose 6-phosphate <=> D-Fructose 6-phosphate (R00771, EC 5.3.1.9). Catalysed by glucose-6-phosphate isomerase: pgiB.
* Aminofructose 6-phosphate <=> Iminoerythrose 4-phosphate. Aminofructose 6-phosphate + D-Ribose 5-phosphate <=> Iminoerythrose 4-phosphate + Sedoheptulose 7-phosphate (R06590, EC 2.2.1.1). Catalysed by transketolase: tktA.
* AMP <=> ADP. ATP + AMP <=> 2 ADP (R00127, EC 2.7.4.3). Catalysed by adenylate kinase: adk (MS53_0580).
* Xanthosine 5'-phosphate <=> Xanthine. Xanthosine 5'-phosphate + Diphosphate <=> Xanthine + 5-Phospho-alpha-D-ribose 1-diphosphate (R02142, EC 2.4.2.8). Catalysed by hypoxanthine phosphoribosyltransferase: hpt (MS53_0381).
* Xanthosine <=> Xanthine. Xanthosine + Orthophosphate <=> Xanthine + alpha-D-Ribose 1-phosphate (R02297, EC 2.4.2.1). Catalysed by purine-nucleoside phosphorylase: deoD (MS53_0447).
* L-Asparagine <=> L-Aspartate. ATP + L-Aspartate + Ammonia <=> AMP + Diphosphate + L-Asparagine (R00483, EC 6.3.1.1). Catalysed by aspartate--ammonia ligase: MS53_0338.
* (S)-Lactate <=> Pyruvate. (S)-Lactate + NAD+ <=> Pyruvate + NADH + H+ (R00703, EC 1.1.1.27). Catalysed by L-lactate dehydrogenase: ldh (MS53_0461).
* Apo-[acyl-carrier protein] <=> Acyl-carrier protein. CoA + Apo-[acyl-carrier protein] <=> Adenosine 3',5'-bisphosphate + Acyl-carrier protein (R01625, EC 2.7.8.7). Catalysed by holo-[acyl-carrier protein] synthase: acpS (MS53_0098).
* Enzyme N6-(dihydrolipoyl)lysine + NAD+ <=> Enzyme N6-(lipoyl)lysine + NADH + H+ (R07618, EC 1.8.1.4). Catalysed by dihydrolipoyl dehydrogenase: pdhD.

Other genes on the map:
* plsX (MS53_0674): phosphate acyltransferase [K03621; EC 2.3.1.274]
